Pathway: Teichoic acid biosynthesis - Pectobacterium parmentieri SCC3193
KEGG pathway pec00552
Organism: Pectobacterium parmentieri SCC3193 (Prokaryotes > Bacteria > Enterobacteria > Pectobacterium)
Derived from the reference map by orthology, which does not show that the pathway is active here.
Class: Metabolism > Glycan biosynthesis and metabolism

Teichoic acids (TAs) are a class of cell surface glycopolymers found in the cell wall of Gram-positive bacteria. They are anionic polymers consisting of glycerol phosphate (GroP) or ribitol phosphate (RboP) repeat units linked by phosphodiester bonds. There are two types of teichoic acids: wall teichoic acid (WTA), which is attached to peptidoglycan by a disaccharide linkage unit, and lipoteichoic acid (LTA), which is attached to the plasma membrane by the Glc-DAG anchor. The repat units of both WTA and LTA may further be modified by glycosyl residues and/or D-alanine esters, generating structural variations.

## Reactions
- di-trans,poly-cis-Undecaprenyl diphosphate => di-trans,poly-cis-Undecaprenyl phosphate. di-trans,poly-cis-Undecaprenyl diphosphate + H2O <=> di-trans,poly-cis-Undecaprenyl phosphate + Orthophosphate (R05627, EC 3.6.1.27). Catalysed by undecaprenyl-diphosphatase: W5S_3705.
- D-Alanine + (DAG)1 (Glc)2 (GlcNAc)1 (Gro)2 (*)1 (P)2 => (Ala)1 (DAG)1 (Glc)2 (GlcNAc)1 (Gro)2 (*)1 (P)2. ATP + D-Alanine + G13185 <=> AMP + Diphosphate + G13186 (R12812, EC 6.1.1.13). Catalysed by D-alanine--poly(phosphoribitol) ligase subunit 1: W5S_1271; membrane protein involved in D-alanine export: W5S_1270; D-alanine transfer protein: W5S_1268; D-alanine--poly(phosphoribitol) ligase subunit 2: W5S_1272.
- D-Alanine + (DAG)1 (Gal)2 (Glc)1 (Gro)2 (*)1 (P)2 => (Ala)1 (DAG)1 (Gal)2 (Glc)1 (Gro)2 (*)1 (P)2. ATP + D-Alanine + G13192 <=> AMP + Diphosphate + G13193 (R12904, EC 6.1.1.13). Catalysed by D-alanine--poly(phosphoribitol) ligase subunit 1: W5S_1271; membrane protein involved in D-alanine export: W5S_1270; D-alanine transfer protein: W5S_1268; D-alanine--poly(phosphoribitol) ligase subunit 2: W5S_1272.
- UDP-N-acetyl-D-glucosamine + di-trans,poly-cis-Undecaprenyl phosphate => N-Acetyl-alpha-D-glucosaminyl-diphospho-ditrans,octacis-undecaprenol. UDP-N-acetyl-D-glucosamine + di-trans,poly-cis-Undecaprenyl phosphate <=> N-Acetyl-alpha-D-glucosaminyl-diphospho-ditrans,octacis-undecaprenol + UMP (R12859, EC 2.7.8.33). Catalysed by UDP-GlcNAc:undecaprenyl-phosphate/decaprenyl-phosphate GlcNAc-1-phosphate transferase: W5S_3026, W5S_4365.
- D-Alanine + alpha-Glycosylated WTA => (Ala)1 (Glc)1 (GlcNAc)1 (Gro)2 (ManNAc)1 (*)1 (P)2 (PP-Und)1. ATP + D-Alanine + alpha-Glycosylated WTA <=> AMP + Diphosphate + G13180 (R12863, EC 6.1.1.13). Catalysed by D-alanine--poly(phosphoribitol) ligase subunit 1: W5S_1271; membrane protein involved in D-alanine export: W5S_1270; D-alanine transfer protein: W5S_1268; D-alanine--poly(phosphoribitol) ligase subunit 2: W5S_1272.
- D-Alanine + beta-Glycosylated WTA => (Ala)1 (Glc)1 (GlcNAc)1 (Gro)1 (ManNAc)1 (Rib-ol)2 (*)1 (P)3 (PP-Und)1. ATP + D-Alanine + beta-Glycosylated WTA <=> AMP + Diphosphate + G13171 (R12867, EC 6.1.1.13). Catalysed by D-alanine--poly(phosphoribitol) ligase subunit 1: W5S_1271; membrane protein involved in D-alanine export: W5S_1270; D-alanine transfer protein: W5S_1268; D-alanine--poly(phosphoribitol) ligase subunit 2: W5S_1272.
- D-Alanine + alpha-O-GlcNAcylated WTA => (Ala)1 (GlcNAc)2 (Gro)2 (ManNAc)1 (Rib-ol)1 (*)1 (P)3 (PP-Und)1. ATP + D-Alanine + alpha-O-GlcNAcylated WTA <=> AMP + Diphosphate + G13175 (R12871, EC 6.1.1.13). Catalysed by D-alanine--poly(phosphoribitol) ligase subunit 1: W5S_1271; membrane protein involved in D-alanine export: W5S_1270; D-alanine transfer protein: W5S_1268; D-alanine--poly(phosphoribitol) ligase subunit 2: W5S_1272.
- D-Alanine + beta-O-GlcNAcylated WTA => (Ala)1 (GlcNAc)2 (Gro)2 (ManNAc)1 (Rib-ol)1 (*)1 (P)3 (PP-Und)1. ATP + D-Alanine + beta-O-GlcNAcylated WTA <=> AMP + Diphosphate + G13177 (R12873, EC 6.1.1.13). Catalysed by D-alanine--poly(phosphoribitol) ligase subunit 1: W5S_1271; membrane protein involved in D-alanine export: W5S_1270; D-alanine transfer protein: W5S_1268; D-alanine--poly(phosphoribitol) ligase subunit 2: W5S_1272.
- D-Alanine + (GlcNAc)2 (Gro)2 (ManNAc)1 (Rib-ol)1 (*)1 (P)3 (PP-Und)1 => (Ala)1 (GlcNAc)2 (Gro)2 (ManNAc)1 (Rib-ol)1 (*)1 (P)3 (PP-Und)1. ATP + D-Alanine + G13178 <=> AMP + Diphosphate + G13179 (R12875, EC 6.1.1.13). Catalysed by D-alanine--poly(phosphoribitol) ligase subunit 1: W5S_1271; membrane protein involved in D-alanine export: W5S_1270; D-alanine transfer protein: W5S_1268; D-alanine--poly(phosphoribitol) ligase subunit 2: W5S_1272.
